KBase model GCF_000023785.1: genome-scale metabolic model of Hirschia baltica ATCC 49814

The model has 1048 reactions, 1014 metabolites and 706 genes. Metabolites by compartment: cytosol 960, extracellular space 54.
The model file names no subsystems; reactions are grouped by the subsystem or pathway that their identifiers have in BiGG, VMH, KEGG or MetaCyc, so a group may be only a fragment of its pathway.

Subsystems (reactions, genes):
- Reactions with no subsystem: 194, 185
- Glycerophospholipid metabolism: 79, 12
- Exchange and demand reactions: 57, 0
- Pyrimidine metabolism: 48, 29
- Purine metabolism: 38, 36
- Fatty acid biosynthesis: 29, 21
- Valine, leucine and isoleucine degradation: 27, 30
- Arginine and proline metabolism: 27, 25
- Porphyrin and chlorophyll metabolism: 26, 23
- Transport: 25, 24
- Transport, Inner Membrane: 23, 14
- Glycine, serine and threonine metabolism: 20, 24
- Phenylalanine, tyrosine and tryptophan biosynthesis: 19, 17
- Glycolysis / Gluconeogenesis: 18, 25
- Lipopolysaccharide biosynthesis: 18, 9
- Fatty acid elongation: 17, 10
- Folate biosynthesis: 15, 10
- Ubiquinone and other terpenoid-quinone biosynthesis: 15, 12
- Alanine, aspartate and glutamate metabolism: 14, 20
- Pentose phosphate pathway: 14, 14
- Glyoxylate and dicarboxylate metabolism: 13, 16
- Cysteine and methionine metabolism: 12, 15
- Histidine metabolism: 12, 14
- Terpenoid backbone biosynthesis: 12, 6
- Vitamin B6 metabolism: 11, 7
- Citrate cycle (TCA cycle): 11, 10
- Pantothenate and CoA biosynthesis: 11, 8
- Oxidative Phosphorylation: 10, 16
- Lipopolysaccharide Biosynthesis / Recycling: 10, 0
- Riboflavin metabolism: 9, 6
- Amino sugar and nucleotide sugar metabolism: 9, 9
- Nicotinate and nicotinamide metabolism: 9, 9
- Valine, leucine and isoleucine biosynthesis: 9, 13
- Lysine biosynthesis: 8, 5
- Phenylalanine metabolism: 8, 6
- Peptidoglycan biosynthesis: 7, 4
- Pentose and glucuronate interconversions: 7, 8
- One carbon pool by folate: 7, 5
- Streptomycin biosynthesis: 6, 10
- beta-Alanine metabolism: 6, 13
- Thiamine metabolism: 6, 5
- Pyruvate metabolism: 6, 8
- Glutathione metabolism: 5, 12
- Cofactor and Prosthetic Group Biosynthesis: 5, 7
- Starch and sucrose metabolism: 5, 12
- Fatty Acid Degradation: 5, 11
- Fructose and mannose metabolism: 4, 4
- Propanoate metabolism: 4, 3
- Inorganic Ion Transport and Metabolism: 4, 5
- Benzoate degradation: 3, 3
- Lysine degradation: 3, 2
- Nitrogen metabolism: 3, 5
- Sulfur metabolism: 3, 2
- D-Glutamine and D-glutamate metabolism: 3, 3
- Naphthalene degradation: 3, 1
- Biotin metabolism: 3, 3
- Synthesis and degradation of ketone bodies: 3, 7
- Glycerolipid metabolism: 3, 7
- Cysteine Metabolism: 2, 4
- glycerol-3-phosphate to cytochrome bo oxidase electron transfer: 2, 1
- Transport, extracellular: 2, 1
- Transport, Vacuolar: 2, 2
- Inositol phosphate metabolism: 2, 1
- Methane metabolism: 2, 2
- Carbon fixation in photosynthetic organisms: 2, 3
- superpathway of chorismate metabolism: 2, 1
- Galactose metabolism: 2, 2
- Citric Acid Cycle: 2, 5
- adenosylcobalamin biosynthesis II (aerobic): 2, 2
- D-Alanine metabolism: 2, 1
- aerobic respiration I (cytochrome c): 2, 7
- long-chain fatty acid activation: 2, 4
- Lipid A-core biosynthesis (E. coli K-12): 2, 0
- Biosynthesis of siderophore group nonribosomal peptides: 1, 1
- Alternate Carbon Metabolism: 1, 2
- superpathway of (Kdo)2-lipid A biosynthesis: 1, 1
- (aminomethyl)phosphonate degradation: 1, 1
- Polycyclic aromatic hydrocarbon degradation: 1, 1
- spermine and spermidine degradation I: 1, 1
- Purine and Pyrimidine Biosynthesis: 1, 1
- poly(ribitol phosphate) wall teichoic acid biosynthesis I (B. subtilis): 1, 2
- Cyanoamino acid metabolism: 1, 1
- superpathway of phospholipid biosynthesis I (bacteria): 1, 2
- Peptidoglycan Metabolism: 1, 1
- Ascorbate and aldarate metabolism: 1, 1
- Tyrosine metabolism: 1, 1
- superoxide radicals degradation: 1, 1
- Dioxin degradation: 1, 1
- Oxidoreduction of electron transfer metabolites: 1, 17
- rubber biosynthesis: 1, 1
- ATP biosynthesis: 1, 6
- Butanoate metabolism: 1, 4
- enterobacterial common antigen biosynthesis: 1, 1
- Taurine and hypotaurine metabolism: 1, 1
- L-valine degradation I: 1, 1
- Valine, leucine, and isoleucine metabolism: 1, 2
- Carbon fixation pathways in prokaryotes: 1, 5
- superpathway of cytosolic glycolysis (plants), pyruvate dehydrogenase and TCA cycle: 1, 3
- Channel-type facilitator: 1, 3
- Nucleotide Metabolism: 1, 1
- Aminobenzoate degradation: 1, 1
- superpathway of histidine, purine, and pyrimidine biosynthesis: 1, 1
- Transport, Outer Membrane Porin: 1, 3
- pentose phosphate pathway (oxidative branch) I: 1, 1
- Fatty acid activation: 1, 4
- Threonine and Lysine Metabolism: 1, 0
- L-lysine biosynthesis I: 1, 0
- Lipids: 1, 0
- Fatty acid synthesis: 1, 0
- Teichoic acid biosynthesis: 1, 0

Biomass reaction GramNegativeBiomass auto biomass: 35.5403 H2O + 40.1102 ATP + 0.00309647 NAD + 0.00309647 NADP + 0.00309647 CoA + 0.00309647 FAD + 0.00309647 Pyridoxal phosphate + 0.00309647 S-Adenosyl-L-methionine + 0.219088 L-Glutamate + 0.00309647 Heme + 0.00309647 Mn2+ + 0.50987 Glycine + 0.00309647 Zn2+ + 0.427934 L-Alanine + 0.135407 GTP + 0.285438 L-Lysine + 0.200831 L-Aspartate + 0.00309647 GSH + 0.00309647 Sulfate + 0.246697 L-Arginine + 0.0841036 CTP + 0.219088 L-Glutamine + 0.179456 L-Serine + 0.00309647 TPP + 0.00309647 Cu2+ + 0.127801 L-Methionine + 0.0908319 UTP + 0.00309647 Ca2+ + 0.0472019 L-Tryptophan + 0.154519 L-Phenylalanine + 0.120677 L-Tyrosine + 0.0761465 L-Cysteine + 0.00309647 Tetrahydrofolate + 0.00309647 Cl- + 0.375389 L-Leucine + 0.0175595 dATP + 0.00309647 Putrescine + 0.0792636 L-Histidine + 0.184355 L-Proline + 0.200831 L-Asparagine + 0.00309647 Co2+ + 0.352233 L-Valine + 0.211073 L-Threonine + 0.00309647 Calomide + 0.00309647 10-Formyltetrahydrofolate + 0.00309647 K+ + 0.00309647 Riboflavin + 0.0144834 dGTP + 0.00309647 Mg + 0.00309647 Spermidine + 0.241799 L-Isoleucine + 0.00309647 5-Methyltetrahydrofolate + 0.0144834 dCTP + 0.0175595 TTP + 0.00309647 Siroheme + 0.0250106 Bactoprenyl diphosphate + 0.00309647 Fe2+ + 0.00309647 fe3 + 0.00309647 ACP + 0.00309647 2-Demethylmenaquinone 8 + 0.0250106 core oligosaccharide lipid A + 0.00309647 Menaquinone 8 + 0.010648 phosphatidylethanolamine dioctadecanoyl + 0.010648 Phosphatidylglycerol dioctadecanoyl + 0.00309647 Ubiquinone-8 + 0.0250106 Peptidoglycan polymer (n subunits) + 0.010648 Diisoheptadecanoylphosphatidylethanolamine + 0.010648 Dianteisoheptadecanoylphosphatidylethanolamine + 0.010648 Diisoheptadecanoylphosphatidylglycerol + 0.010648 Dianteisoheptadecanoylphosphatidylglycerol + 0.010648 Stearoylcardiolipin (B. subtilis) + 0.010648 Isoheptadecanoylcardiolipin (B. subtilis) + 0.010648 Anteisoheptadecanoylcardiolipin (B. subtilis) + Protein biosynthesis + DNA replication + RNA transcription => 40 ADP + 39.9969 Phosphate + 0.484604 PPi + 40 H+ + 0.00309647 Dimethylbenzimidazole + 0.00309647 Cobinamide + Biomass + 0.00309647 apo-ACP + 0.0250106 Peptidoglycan polymer (n-1 subunits)